bis(guanylyl molybdopterin) cofactor sulfurylation in an organism or community that the file does not name
Subsystem of bin_143 (David-Lee86/min-com-choc), a genome-scale metabolic model of an organism or community that the file does not name. It holds 3 reactions and 1 gene.

1. RXN-21562
   bis(guanylyl molybdopterin) cofactor + a bis(guanylyl molybdopterin) cofactor chaperone => a [bis(guanylyl molybdopterin) cofactor chaperone]-bis(guanylyl molybdopterin) cofactor  (cytosol)

2. RXN-21550
   a [bis(guanylyl molybdopterin) cofactor chaperone]-bis(guanylyl molybdopterin) cofactor + a [bis(guanylyl molybdopterin) cofactor chaperone]-S-sulfanyl-L-cysteine + a reduced two electron carrier => a [bis(guanylyl molybdopterin) cofactor chaperone]-L-cysteine + sulfo-bis(guanylyl molybdopterin) cofactor + H2O + an oxidized electron carrier  (cytosol)

3. IscS
   L-cysteine + a [bis(guanylyl molybdopterin) cofactor chaperone]-L-cysteine => L-alanine + a [bis(guanylyl molybdopterin) cofactor chaperone]-S-sulfanyl-L-cysteine  (cytosol)
   Genes: bin_143_contig9_55611_56879_-